One subsystem of 213.62 (emmamglass/Bacterial_Pathogens_GENRE_Database), a genome-scale metabolic model of Helicobacter cinaedi: 9 reactions and 13 genes.
The model file names no subsystems; reactions are grouped by the subsystem or pathway that their identifiers have in BiGG, VMH, KEGG or MetaCyc, so a group may be only a fragment of its pathway.
The model names genes by KEGG entries, such as tni:TVNIR_3182. These are probably homologs, not this organism's own genes.

1. ATP:(R)-glycerate 2-phosphotransferase, EC 2.7.1.-, 2.7.1.165, 2.7.1.31
   Glycerate + ATP ⇌ 2-Phospho-D-glycerate + ADP + H+  (cytosol)
   Genes: tni:TVNIR_3182

2. Phosphoglucomutase, EC 5.4.2.2, 5.4.2.7
   Ribose 1-phosphate ⇌ alpha-D-Ribose 5-phosphate  (cytosol)
   Genes: hcb:HCBAA847_0326 or scou:SCORR_v1c07590

3. Transketolase, EC 2.2.1.1
   D-Xylulose5-phosphate + alpha-D-Ribose 5-phosphate ⇌ Glyceraldehyde3-phosphate + Sedoheptulose7-phosphate  (cytosol)
   Genes: hcp:HCN_0812 or hcb:HCBAA847_1234 or hcp:HCN_0757 or hcp:HCN_0756

4. D-Fructose 6-phosphate:D-glyceraldehyde-3-phosphate glycolaldehyde transferase, EC 2.2.1.1
   D-Xylulose5-phosphate + D-Erythrose4-phosphate ⇌ Glyceraldehyde3-phosphate + 6-O-phosphonato-beta-D-fructofuranose  (cytosol)
   Genes: hcp:HCN_0812 or hcb:HCBAA847_1234 or hcp:HCN_0757 or hcp:HCN_0756

5. 2-Deoxy-D-Ribose-5-Phosphate Acetaldehyde-Lyase (D-Glyceraldehyde-3-Phosphate-Forming), EC 4.1.2.4
   deoxyribose-5-phosphate ⇌ Acetaldehyde + Glyceraldehyde3-phosphate  (cytosol)
   Genes: tid:Thein_0176

6. D-glucose:ubiquinone oxidoreductase, EC 1.1.5.2
   ALPHA-D-GLUCOSE + Q ⇌ Gluconolactone + QH2  (cytosol)
   Genes: add:HUW48_02285

7. 5-phosphoribose isomerase, EC 5.3.1.6
   ribose-5-phosphate ⇌ D-Ribulose5-phosphate  (cytosol)
   Genes: pcay:FRD00_24375 or hcp:HCN_1240

8. Erythrose-4-Phosphate Epimerase, EC 5.1.3.1
   D-Ribulose5-phosphate ⇌ D-Xylulose5-phosphate  (cytosol)
   Genes: hcp:HCN_0425

9. 5-phosphoribose pyrophosphorylase, EC 2.7.6.1
   ATP + ribose-5-phosphate ⇌ AMP + H+ + PRPP  (cytosol)
   Genes: hcp:HCN_0631

Genes: tni:TVNIR_3182, hcp:HCN_0812, hcb:HCBAA847_1234, hcp:HCN_0757, hcp:HCN_0756, hcb:HCBAA847_0326, scou:SCORR_v1c07590, add:HUW48_02285, tid:Thein_0176, pcay:FRD00_24375, hcp:HCN_1240, hcp:HCN_0425, hcp:HCN_0631

Subsystem: Pentose phosphate pathway